Exopolysaccharide biosynthesis - Klebsiella pneumoniae subsp. rhinoscleromatis SB3432
KEGG pathway kpr00543
Organism: Klebsiella pneumoniae subsp. rhinoscleromatis SB3432 (Prokaryotes > Bacteria > Enterobacteria > Klebsiella)
The steps and any description are KEGG's general ones. This genome's genes are matched to them by orthology.
Class: Metabolism > Glycan biosynthesis and metabolism

Extracellular polysaccharides or exopolysaccharides (EPS) are diverse macromolecules synthesized by microorganisms and secreted into the surrounding environment. Major parts of biofilms for bacterial communities are formed by exopolysaccharides, such as colonic acid, alginate, Psl polysaccharide, poly-N-acetyl-glucosamine and vibrio polysaccharide. Other examples of EPSs include amylovoran and stewartan in plant-pathogenic bacteria, as well as industrially used xanthan.

## Genes
* unnamed protein product (KPR_1180): similar to colanic acid biosynthesis acetyltransferase WcaB from Dickeya dadantii (tr|E0SK09) [K03819; EC 2.3.1.-]
* rfe (KPR_0238): highly similar to putative undecaprenyl-phosphate alpha-N-acetylglucosaminyltransferase from Escherichia coli O44:H18 strain 042 - EAEC (tr|D3H3Z3) [K02851; EC 2.7.8.33, 2.7.8.35]
* wecG (KPR_0249): highly similar to probable UDP-N-acetyl-D-mannosaminuronic acid transferase from Klebsiella pneumoniae subsp. pneumoniae strain ATCC 700721 - MGH 78578 (sp|A6TGI3) [K02852; EC 2.4.1.180]
* wecF (KPR_0247): highly similar to 4-alpha-L-fucosyltransferase from Citrobacter koseri strain ATCC BAA-895 - CDC 4225-83 - SGSC4696 (sp|A8ACU5) [K12582; EC 2.4.1.325]
* pgaC (KPR_0496): similar to putative biofilm PGA synthesis N-glycosyltransferase PgaC from Escherichia coli B185 (tr|D6I8T9) [K11936; EC 2.4.1.-]
* hmsS (KPR_0495): highly similar to putative haemin storage system HmsS protein from Klebsiella pneumoniae NTUH-K2044 (tr|C4X148). It belongs to DUF2157 family of Pfam and presentes 2 predicted transmembrane helixes according to TMHMM. [K11937]
* unnamed protein product (KPR_4963): highly similar to serine acetyltransferase from Salmonella typhimurium (sp|P29847) [K00640; EC 2.3.1.30]
